MAGs_co_8030 (ParkinsonLab/ChickenGIT_modeling): L-alanine biosynthesis I
Organism: an organism or community that the file does not name
3 reactions and 1 gene.

1. L-Leucine:2-oxoglutarate aminotransferase, EC 2.6.1.42
   2-Oxoglutarate + L-Leucine ⇌ L-Glutamate + 4MOP  (cytosol)
   Genes: MAGs_co_8030_fna9_3341_4225
   KEGG R01090; MetaNetX MNXR96229

2. L-Valine:2-oxoglutarate aminotransferase, EC 2.6.1.42
   2-Oxoglutarate + L-Valine ⇌ L-Glutamate + 3-Methyl-2-oxobutanoate  (cytosol)
   Genes: MAGs_co_8030_fna9_3341_4225
   KEGG R01214; MetaNetX MNXR96230

3. L-Isoleucine:2-oxoglutarate aminotransferase, EC 2.6.1.42
   2-Oxoglutarate + L-Isoleucine ⇌ L-Glutamate + 3MOP  (cytosol)
   Genes: MAGs_co_8030_fna9_3341_4225
   KEGG R02199; MetaNetX MNXR96228